Glutathione metabolism in Xylella fastidiosa 9a5c
Subsystem of Xylella fastidiosa 9a5c (ModelSEED/ProjectNotebooks), a genome-scale metabolic model of Xylella fastidiosa 9a5c. It holds 5 reactions and 7 genes.
The model file names no subsystems; reactions are grouped by the subsystem or pathway that their identifiers have in BiGG, VMH, KEGG or MetaCyc, so a group may be only a fragment of its pathway.

1. gamma-L-Glutamyl-L-cysteine:glycine ligase (ADP-forming), EC 6.3.2.3
   gamma-Glutamylcysteine + ATP + Glycine -> Phosphate + GSH + H+ + ADP  (cytosol)
   Genes: peg_1945

2. glutathione hydralase (periplasmic), EC 2.3.2.2, 3.4.19.13
   H2O + GSH <-> L-Glutamate + Cys-Gly  (cytosol)
   Genes: peg_981

3. L-Glutamate:L-cysteine gamma-ligase (ADP-forming), EC 6.3.2.2
   ATP + L-Glutamate + L-Cysteine -> gamma-Glutamylcysteine + Phosphate + H+ + ADP  (cytosol)
   Genes: peg_1424

4. membrane alanyl aminopeptidase, EC 3.4.11.1, 3.4.11.2, 3.4.11.23
   H2O + Cys-Gly <-> L-Cysteine + Glycine  (cytosol)
   Genes: peg_111 or peg_280 or peg_138

5. Glutathione:hydrogen-peroxide oxidoreductase, EC 1.11.1.9
   H2O2 + 2 GSH -> 2 H2O + Oxidized glutathione  (cytosol)
   Genes: peg_1883